THIAZOLE-SYN-GS1 in an organism or community that the file does not name
Subsystem of filtered-Reactions.tbl (DriesClose/Validation-PaRMMoSaHN), a genome-scale metabolic model of an organism or community that the file does not name. It holds 5 reactions and 5 genes.

1. 1-Deoxy-D-xylulose-5-phosphate pyruvate-lyase (carboxylating) (rxn03909_c0), EC 2.2.1.7, 4.1.3.37
   Pyruvate + H+ + Glyceraldehyde3-phosphate -> CO2 + 1-deoxy-D-xylulose5-phosphate  (cytosol)
   Genes: KMAKEL_15595
   KEGG R05636; MetaNetX MNXR97831

2. thiazole synthase (rxn27289_c0), EC 2.8.1.10
   1-deoxy-D-xylulose5-phosphate + C-terminal Gly-NH-CH(2)-C(O)SH residue + Iminoglycine -> 2 H2O + (2R,5Z)-4-methyl-5-[2-(phosphonatooxy)ethylidene]-2,5-dihydro-1,3-thiazole-2-carboxylate + C-terminal Gly-Gly residue  (cytosol)
   Genes: KMAKEL_06880

3. 2-iminoacetate synthase (rxn90017_c0), EC 4.1.99.19
   NADPH + S-Adenosyl-L-methionine + L-Tyrosine -> H+ + NADP + L-Methionine + 5'-Deoxyadenosine + Iminoglycine + p-Cresol  (cytosol)
   Genes: KMAKEL_06875

4. RXN-9787 (rxn25837_c0), EC 2.8.1.7
   L-Cysteine + a [ThiI sulfur-carrier protein]-L-cysteine -> L-Alanine + a ThiI persulfide  (cytosol)
   Genes: KMAKEL_15060 or KMAKEL_15680

5. RXN-9788 (rxn25838_c0), EC 2.8.1.7
   2 Reducedferredoxin + a ThiI persulfide + Adenylated-ThiS-Proteins -> AMP + 2 Oxidizedferredoxin + a [ThiI sulfur-carrier protein]-L-cysteine + C-terminal Gly-NH-CH(2)-C(O)SH residue  (cytosol)
   Genes: KMAKEL_15060 or KMAKEL_15680